Organism: Homo sapiens
Category: Metabolic

Description:
A triglyceride (TG, triacylglycerol, TAG, or triacylglyceride) is an ester derived from glycerol and three fatty acids. Triglycerides are the main constituents of body fat in humans and other animals, as well as vegetable fat. They are also present in the blood to enable the bidirectional transference of adipose fat and blood glucose from the liver, and are a major component of human skin oils. (Wikipedia) De novo biosynthesis of triglycerides is also known as the phosphatidic acid pathway, and it is mainly associated with the liver and adipose tissue. All membrane-localized enzymes are coloured dark green in the image. First, dihydroxyacetone phosphate (or glycerone phosphate) from glycolysis is used by the cytosolic enzyme glycerol-3-phosphate dehydrogenase [NAD(+)] to synthesize sn-glycerol 3-phosphate. Second, the mitochondrial outer membrane enzyme glycerol-3-phosphate acyltransferase esterifies an acyl-group to the sn-1 position of sn-glycerol 3-phosphate to form 1-acyl-sn-glycerol 3-phosphate (lysophosphatidic acid or LPA). The next three steps are localized to the endoplasmic reticulum membrane. The enzyme 1-acyl-sn-glycerol-3-phosphate acyltransferase converts LPA into phosphatidic acid (1,2-diacyl-sn-glycerol 3-phosphate) by esterifying an acyl-group to the sn-2 position of the glycerol backbone. Next, magnesium-dependent phosphatidate phosphatase catalyzes the conversion of phosphatidic acid into diacylglycerol. Last, the enzyme diacylglycerol O-acyltransferase synthesizes triacylglycerol from diacylglycerol and a fatty acyl-CoA.

Reactions:
1. NADH + Dihydroxyacetone phosphate + Hydrogen Ion => NAD + Glycerol 3-phosphate; catalysed by Glycerol-3-phosphate dehydrogenase [NAD(+)], cytoplasmic (GPD1)
2. Isoheneicosanoyl-CoA + Glycerol 3-phosphate => Coenzyme A + LPA(i-21:0/0:0); catalysed by Glycerol-3-phosphate acyltransferase 1, mitochondrial (GPAM)
3. Eicosanoyl-CoA + LPA(i-21:0/0:0) => Coenzyme A + PA(i-21:0/20:0); catalysed by 1-acyl-sn-glycerol-3-phosphate acyltransferase alpha (AGPAT1)
4. Water + PA(i-21:0/20:0) => DG(i-21:0/20:0/0:0) + Phosphate; catalysed by Phosphatidate phosphatase LPIN1 (LPIN1)
5. Nonadecanoyl-CoA + DG(i-21:0/20:0/0:0) => Coenzyme A + TG(i-21:0/20:0/19:0); catalysed by Diacylglycerol O-acyltransferase 1 (DGAT1)

Linked pathways:
Glycolysis via Dihydroxyacetone phosphate

Proteins:
Glycerol-3-phosphate acyltransferase 1, mitochondrial (GPAM, Q9HCL2); Glycerol-3-phosphate dehydrogenase [NAD(+)], cytoplasmic (GPD1, P21695); 1-acyl-sn-glycerol-3-phosphate acyltransferase alpha (AGPAT1, Q99943); Diacylglycerol O-acyltransferase 1 (DGAT1, O75907); Phosphatidate phosphatase LPIN1 (LPIN1, Q14693)

Metabolites:
Coenzyme A; DG(i-21:0/20:0/0:0); Dihydroxyacetone phosphate; Eicosanoyl-CoA; Glycerol 3-phosphate; Hydrogen Ion; Isoheneicosanoyl-CoA; LPA(i-21:0/0:0); NAD; NADH; Nonadecanoyl-CoA; PA(i-21:0/20:0); Phosphate; TG(i-21:0/20:0/19:0); Water

References:
PMID 18238778, PMID 21873652, PMID 16214399, PMID 8944226, PMID 24549054, PMID 7772607, PMID 14702039, PMID 17974005

Pathway: De Novo Triacylglycerol Biosynthesis TG(i-21:0/20:0/19:0) (SMP0040977, PW041881)